Pentose phosphate pathway in Bacillus subtilis subsp. subtilis str. 168
Subsystem of pul1_transposed_filled_constrained (YahyaFarooqi/AntiGEM), a genome-scale metabolic model of Bacillus subtilis subsp. subtilis str. 168. It holds 7 reactions and 5 genes.
The model file names no subsystems; reactions are grouped by the subsystem or pathway that their identifiers have in BiGG, VMH, KEGG or MetaCyc, so a group may be only a fragment of its pathway.

- D-Glucose 6-phosphate + NADP+ -> 6-phospho-D-glucono-1,5-lactone + H+ + NADPH in the cytosol. Glucose 6-phosphate dehydrogenase (EC 1.1.1.363, 1.1.1.49), encoded by zwf [BSU23850]. Rhea 15842, 15843; KEGG R00835; MetaNetX MNXR99907.
- 6-phospho-D-glucono-1,5-lactone + H2O -> 6-Phospho-D-gluconate + H+ in the cytosol. 6-phosphogluconolactonase (EC 3.1.1.31), no gene assigned. Rhea 12559, 12556; KEGG R02035; MetaNetX MNXR102539.
- 6-Phospho-D-gluconate + NADP+ -> CO2 + NADPH + D-Ribulose 5-phosphate in the cytosol. Phosphogluconate dehydrogenase (EC 1.1.1.44, 1.1.1.351), encoded by gndA [BSU23860]. Rhea 10116, 10117; KEGG R01528; MetaNetX MNXR100389.
- D-Ribulose 5-phosphate -> Alpha-D-Ribose 5-phosphate in the cytosol. Ribose-5-phosphate isomerase (EC 5.3.1.6), encoded by rpiB [BSU36920]. MetaNetX MNXR104084.
- Alpha-D-Ribose 5-phosphate + D-Xylulose 5-phosphate -> Glyceraldehyde 3-phosphate + Sedoheptulose 7-phosphate in the cytosol. Transketolase (EC 2.2.1.1), encoded by tktA [BSU17890]. MetaNetX MNXR104868.
- Glyceraldehyde 3-phosphate + Sedoheptulose 7-phosphate -> D-Erythrose 4-phosphate + D-Fructose 6-phosphate in the cytosol. Transaldolase (EC 2.2.1.2), encoded by tal [BSU37110]. Rhea 17056, 17055; KEGG R01827; MetaNetX MNXR104715.
- D-Fructose 6-phosphate + Glyceraldehyde 3-phosphate -> D-Erythrose 4-phosphate + D-Xylulose 5-phosphate in the cytosol. Transketolase (EC 2.2.1.1), encoded by tktA [BSU17890]. Rhea 27627, 27628; KEGG R01830; MetaNetX MNXR104869.